A KEGG organism pathway
Organism: Corynebacterium pseudotuberculosis CIP 52.97 (Prokaryotes > Bacteria > Actinomycetota > Corynebacterium) (part 3 of 5)
Projected from a reference pathway through KEGG orthologs, so not all of it need apply to this organism.

Reaction sequence 41:
Step 12: Dihydrofolate <=> Tetrahydrofolate. Tetrahydrofolate + NAD+ <=> Dihydrofolate + NADH + H+ (R00936, EC 1.5.1.3). Catalysed by dihydrofolate reductase: CPCIP5297_03325. Alternatively: Tetrahydrofolate + NADP+ <=> Dihydrofolate + NADPH + H+ (R00939, EC 1.5.1.3). Catalysed by dihydrofolate reductase: CPCIP5297_03325.

Reaction sequence 42:
Step 1: Uroporphyrinogen III <=> Precorrin 2. 2 S-Adenosyl-L-methionine + Uroporphyrinogen III <=> 2 S-Adenosyl-L-homocysteine + Precorrin 2 (R03194, EC 2.1.1.107). Catalysed by uroporphyrin-III C-methyltransferase: cobA (CPCIP5297_06665); uroporphyrinogen III methyltransferase / synthase: CPCIP5297_01465.
Step 2: Precorrin 2 <=> Precorrin 3A. S-Adenosyl-L-methionine + Precorrin 2 <=> S-Adenosyl-L-homocysteine + Precorrin 3A + H+ (R03948, EC 2.1.1.130). Catalysed by precorrin-2 C20-methyltransferase / precorrin-3B C17-methyltransferase: cobJ (CPCIP5297_05330).
Step 3: Precorrin 3A <=> Precorrin 3B. Precorrin 3A + Oxygen + NADH + H+ <=> Precorrin 3B + NAD+ + H2O (R05217, EC 1.14.13.83). Catalysed by precorrin-3B synthase: CPCIP5297_05320.
Step 4: Precorrin 3B <=> Precorrin 4. S-Adenosyl-L-methionine + Precorrin 3B <=> S-Adenosyl-L-homocysteine + Precorrin 4 (R05180, EC 2.1.1.131). Catalysed by precorrin-2 C20-methyltransferase / precorrin-3B C17-methyltransferase: cobJ.
Step 5: Precorrin 4 <=> Precorrin 5. S-Adenosyl-L-methionine + Precorrin 4 <=> S-Adenosyl-L-homocysteine + Precorrin 5 (R05181, EC 2.1.1.133). Catalysed by precorrin-4/cobalt-precorrin-4 C11-methyltransferase: cobM (CPCIP5297_05340).
Step 6: Precorrin 5 <=> Precorrin 6X. Precorrin 6X + Acetate + S-Adenosyl-L-homocysteine <=> Precorrin 5 + S-Adenosyl-L-methionine + H2O (R05219, EC 2.1.1.152). Catalysed by precorrin-6A synthase: cobF (CPCIP5297_03315).
Step 7: Precorrin 6X <=> Precorrin 6Y. Precorrin 6Y + NADP+ <=> Precorrin 6X + NADPH + H+ (R05150, EC 1.3.1.54). Catalysed by precorrin-6A/cobalt-precorrin-6A reductase: CPCIP5297_05335.
Step 8: Precorrin 6Y <=> Precorrin 8X. 2 S-Adenosyl-L-methionine + Precorrin 6Y <=> 2 S-Adenosyl-L-homocysteine + Precorrin 8X + CO2 (R05149, EC 2.1.1.132). Catalysed by precorrin-6B C5,15-methyltransferase / cobalt-precorrin-6B C5,C15-methyltransferase: CPCIP5297_05345.
Step 9: Precorrin 8X <=> Hydrogenobyrinate (R05177, EC 5.4.99.61). Catalysed by precorrin-8X/cobalt-precorrin-8 methylmutase: CPCIP5297_05325.
Step 10: Hydrogenobyrinate <=> Hydrogenobyrinate a,c diamide. Hydrogenobyrinate + 2 L-Glutamine + 2 ATP + 2 H2O <=> Hydrogenobyrinate a,c diamide + 2 Orthophosphate + 2 L-Glutamate + 2 ADP (R05224, EC 6.3.5.9). Catalysed by cobyrinic acid a,c-diamide synthase: CPCIP5297_06685.
Step 11: Hydrogenobyrinate a,c diamide <=> Cob(II)yrinate a,c diamide. Hydrogenobyrinate a,c diamide + Cobalt ion + ATP + H2O <=> Cob(II)yrinate a,c diamide + Orthophosphate + ADP + H+ (R05227, EC 6.6.1.2). Catalysed by cobaltochelatase CobN: cobN (CPCIP5297_05315).

Reaction sequence 43 (genes listed for only part of it):
Step 1: 5-Phospho-alpha-D-ribose 1-diphosphate + L-Glutamine <=> 5-Phosphoribosylamine. 5-Phosphoribosylamine + Diphosphate + L-Glutamate <=> L-Glutamine + 5-Phospho-alpha-D-ribose 1-diphosphate + H2O (R01072, EC 2.4.2.14). Catalysed by amidophosphoribosyltransferase: CPCIP5297_08940.
Step 2: 5-Phosphoribosylamine <=> 5'-Phosphoribosylglycinamide. ATP + 5-Phosphoribosylamine + Glycine <=> ADP + Orthophosphate + 5'-Phosphoribosylglycinamide (R04144, EC 6.3.4.13). Catalysed by phosphoribosylamine---glycine ligase: purD (CPCIP5297_09015).
Step 3: 5'-Phosphoribosylglycinamide <=> 5'-Phosphoribosyl-N-formylglycinamide. Reaction R04325 or R06974. No gene is listed for this step.
Step 4: 5'-Phosphoribosyl-N-formylglycinamide <=> 2-(Formamido)-N1-(5'-phosphoribosyl)acetamidine. ATP + 5'-Phosphoribosyl-N-formylglycinamide + L-Glutamine + H2O <=> ADP + Orthophosphate + 2-(Formamido)-N1-(5'-phosphoribosyl)acetamidine + L-Glutamate (R04463, EC 6.3.5.3). Catalysed by phosphoribosylformylglycinamidine synthase subunit PurS: purS (CPCIP5297_08975); phosphoribosylformylglycinamidine synthase subunit PurQ / glutaminase: purQ (CPCIP5297_08970); phosphoribosylformylglycinamidine synthase subunit PurL: purL (CPCIP5297_08965).
Step 5: 2-(Formamido)-N1-(5'-phosphoribosyl)acetamidine <=> Aminoimidazole ribotide. ATP + 2-(Formamido)-N1-(5'-phosphoribosyl)acetamidine <=> ADP + Orthophosphate + Aminoimidazole ribotide (R04208, EC 6.3.3.1). Catalysed by phosphoribosylformylglycinamidine cyclo-ligase: CPCIP5297_08935.
Step 6: Aminoimidazole ribotide <=> 5-Carboxyamino-1-(5-phospho-D-ribosyl)imidazole. ATP + Aminoimidazole ribotide + HCO3- <=> ADP + Orthophosphate + 5-Carboxyamino-1-(5-phospho-D-ribosyl)imidazole (R07404, EC 6.3.4.18). Catalysed by 5-(carboxyamino)imidazole ribonucleotide synthase: CPCIP5297_02630.
Step 7: 5-Carboxyamino-1-(5-phospho-D-ribosyl)imidazole <=> 1-(5-Phospho-D-ribosyl)-5-amino-4-imidazolecarboxylate (R07405, EC 5.4.99.18). Catalysed by 5-(carboxyamino)imidazole ribonucleotide mutase: purE (CPCIP5297_02635).
Step 8: 1-(5-Phospho-D-ribosyl)-5-amino-4-imidazolecarboxylate <=> 1-(5'-Phosphoribosyl)-5-amino-4-(N-succinocarboxamide)-imidazole. ATP + 1-(5-Phospho-D-ribosyl)-5-amino-4-imidazolecarboxylate + L-Aspartate <=> ADP + Orthophosphate + 1-(5'-Phosphoribosyl)-5-amino-4-(N-succinocarboxamide)-imidazole (R04591, EC 6.3.2.6). Catalysed by phosphoribosylaminoimidazole-succinocarboxamide synthase: CPCIP5297_08995.
Step 9: 1-(5'-Phosphoribosyl)-5-amino-4-(N-succinocarboxamide)-imidazole <=> 1-(5'-Phosphoribosyl)-5-amino-4-imidazolecarboxamide. 1-(5'-Phosphoribosyl)-5-amino-4-(N-succinocarboxamide)-imidazole <=> Fumarate + 1-(5'-Phosphoribosyl)-5-amino-4-imidazolecarboxamide (R04559, EC 4.3.2.2). Catalysed by adenylosuccinate lyase: CPCIP5297_09000.
Step 10: 1-(5'-Phosphoribosyl)-5-amino-4-imidazolecarboxamide <=> 1-(5'-Phosphoribosyl)-5-formamido-4-imidazolecarboxamide. 10-Formyltetrahydrofolate + 1-(5'-Phosphoribosyl)-5-amino-4-imidazolecarboxamide <=> Tetrahydrofolate + 1-(5'-Phosphoribosyl)-5-formamido-4-imidazolecarboxamide (R04560, EC 2.1.2.3). Catalysed by phosphoribosylaminoimidazolecarboxamide formyltransferase / IMP cyclohydrolase: purH (CPCIP5297_03390).
Step 11: 1-(5'-Phosphoribosyl)-5-formamido-4-imidazolecarboxamide <=> IMP. IMP + H2O <=> 1-(5'-Phosphoribosyl)-5-formamido-4-imidazolecarboxamide (R01127, EC 3.5.4.10). Catalysed by phosphoribosylaminoimidazolecarboxamide formyltransferase / IMP cyclohydrolase: purH.

Reaction sequence 44 (genes listed for only part of it):
Step 1: L-Glutamate <=> L-Glutamyl-tRNA(Glu). tRNA(Glu) + L-Glutamate + ATP <=> L-Glutamyl-tRNA(Glu) + Diphosphate + AMP (R05578, EC 6.1.1.17). Catalysed by glutamyl-tRNA synthetase: CPCIP5297_00805, CPCIP5297_04695.
Step 2: L-Glutamyl-tRNA(Glu) <=> (S)-4-Amino-5-oxopentanoate. Reaction R04109 (CPCIP5297_01455), as in step 1 of reaction sequence 10.
Step 3: (S)-4-Amino-5-oxopentanoate <=> 5-Aminolevulinate. Reaction R02272 (hemL), as in step 2 of reaction sequence 10.
Step 4: 5-Aminolevulinate <=> Porphobilinogen. Reaction R00036 (hemB), as in step 3 of reaction sequence 10.
Step 5: Porphobilinogen <=> Hydroxymethylbilane. Reaction R00084 (hemC), as in step 4 of reaction sequence 10.
Step 6: Hydroxymethylbilane <=> Uroporphyrinogen III. Reaction R03165 (CPCIP5297_01465), as in step 5 of reaction sequence 10.
Step 7: Uroporphyrinogen III <=> Coproporphyrinogen III. Reaction R03197 (hemE), as in step 6 of reaction sequence 10.
Step 8: Coproporphyrinogen III <=> Protoporphyrinogen IX. Reaction R03220 or R06895. No gene is listed for this step.
Step 9: Protoporphyrinogen IX <=> Protoporphyrin. Protoporphyrinogen IX + 3 Oxygen <=> Protoporphyrin + 3 Hydrogen peroxide (R03222, EC 1.3.3.4). Catalysed by protoporphyrinogen/coproporphyrinogen III oxidase: CPCIP5297_01490.
Step 10: Protoporphyrin <=> Heme. Protoporphyrin + Fe2+ <=> Heme + 2 H+ (R00310, EC 4.98.1.1). Catalysed by protoporphyrin/coproporphyrin ferrochelatase: CPCIP5297_05585.

Reaction sequence 45 (genes listed for only part of it):
Step 1: GTP <=> 2,5-Diamino-6-(5-phospho-D-ribosylamino)pyrimidin-4(3H)-one. GTP + 4 H2O <=> Formate + 2,5-Diamino-6-(5-phospho-D-ribosylamino)pyrimidin-4(3H)-one + 2 Orthophosphate (R00425, EC 3.5.4.25). Catalysed by 3,4-dihydroxy 2-butanone 4-phosphate synthase / GTP cyclohydrolase II: CPCIP5297_05785.
Step 2: 2,5-Diamino-6-(5-phospho-D-ribosylamino)pyrimidin-4(3H)-one <=> 5-Amino-6-(5'-phosphoribosylamino)uracil. 2,5-Diamino-6-(5-phospho-D-ribosylamino)pyrimidin-4(3H)-one + H2O <=> 5-Amino-6-(5'-phosphoribosylamino)uracil + Ammonia (R03459, EC 3.5.4.26). Catalysed by diaminohydroxyphosphoribosylaminopyrimidine deaminase / 5-amino-6-(5-phosphoribosylamino)uracil reductase: ribD (CPCIP5297_05795).
Step 3: 5-Amino-6-(5'-phosphoribosylamino)uracil <=> 5-Amino-6-(5'-phospho-D-ribitylamino)uracil. 5-Amino-6-(5'-phospho-D-ribitylamino)uracil + NADP+ <=> 5-Amino-6-(5'-phosphoribosylamino)uracil + NADPH + H+ (R03458, EC 1.1.1.193). Catalysed by diaminohydroxyphosphoribosylaminopyrimidine deaminase / 5-amino-6-(5-phosphoribosylamino)uracil reductase: ribD.
Step 4: 5-Amino-6-(5'-phospho-D-ribitylamino)uracil <=> 5-Amino-6-(1-D-ribitylamino)uracil. Reaction R07280. No gene is listed for this step.
Step 5: New starting compound: D-Ribulose 5-phosphate <=> L-3,4-Dihydroxybutan-2-one 4-phosphate. D-Ribulose 5-phosphate <=> L-3,4-Dihydroxybutan-2-one 4-phosphate + Formate (R07281, EC 4.1.99.12). Catalysed by 3,4-dihydroxy 2-butanone 4-phosphate synthase / GTP cyclohydrolase II: CPCIP5297_05785.
Step 6: 5-Amino-6-(1-D-ribitylamino)uracil + L-3,4-Dihydroxybutan-2-one 4-phosphate <=> 6,7-Dimethyl-8-(D-ribityl)lumazine. 5-Amino-6-(1-D-ribitylamino)uracil + L-3,4-Dihydroxybutan-2-one 4-phosphate <=> 6,7-Dimethyl-8-(D-ribityl)lumazine + 2 H2O + Orthophosphate (R04457, EC 2.5.1.78). Catalysed by 6,7-dimethyl-8-ribityllumazine synthase: CPCIP5297_05780.
Step 7: 6,7-Dimethyl-8-(D-ribityl)lumazine <=> Riboflavin. 2 6,7-Dimethyl-8-(D-ribityl)lumazine <=> Riboflavin + 5-Amino-6-(1-D-ribitylamino)uracil (R00066, EC 2.5.1.9). Catalysed by riboflavin synthase: CPCIP5297_05790.
Step 8: Riboflavin <=> FMN. ATP + Riboflavin <=> ADP + FMN (R00549, EC 2.7.1.26). Catalysed by riboflavin kinase / FMN adenylyltransferase: CPCIP5297_06595.
Step 9: FMN <=> FAD. ATP + FMN <=> Diphosphate + FAD (R00161, EC 2.7.7.2). Catalysed by riboflavin kinase / FMN adenylyltransferase: CPCIP5297_06595.

Reaction sequence 46 (genes listed for only part of it):
Step 1: Chorismate <=> Isochorismate (R01717, EC 5.4.4.2). Catalysed by isochorismate synthase: CPCIP5297_04690.
Step 2: Isochorismate <=> 2-Succinyl-5-enolpyruvyl-6-hydroxy-3-cyclohexene-1-carboxylate. Isochorismate + 2-Oxoglutarate <=> 2-Succinyl-5-enolpyruvyl-6-hydroxy-3-cyclohexene-1-carboxylate + CO2 (R08165, EC 2.2.1.9). Catalysed by 2-succinyl-5-enolpyruvyl-6-hydroxy-3-cyclohexene-1-carboxylate synthase: CPCIP5297_01585.
Step 3: 2-Succinyl-5-enolpyruvyl-6-hydroxy-3-cyclohexene-1-carboxylate <=> (1R,6R)-6-Hydroxy-2-succinylcyclohexa-2,4-diene-1-carboxylate. Reaction R08166. No gene is listed for this step.
Step 4: (1R,6R)-6-Hydroxy-2-succinylcyclohexa-2,4-diene-1-carboxylate <=> 2-Succinylbenzoate. 2-Succinylbenzoate + H2O <=> (1R,6R)-6-Hydroxy-2-succinylcyclohexa-2,4-diene-1-carboxylate (R04031, EC 4.2.1.113). Catalysed by o-succinylbenzoate synthase: CPCIP5297_01580.
Step 5: 2-Succinylbenzoate <=> 2-Succinylbenzoyl-CoA. ATP + 2-Succinylbenzoate + CoA <=> AMP + Diphosphate + 2-Succinylbenzoyl-CoA (R04030, EC 6.2.1.26). Catalysed by o-succinylbenzoate---CoA ligase: CPCIP5297_01565.
Step 6: 2-Succinylbenzoyl-CoA <=> 1,4-Dihydroxy-2-naphthoyl-CoA. 2-Succinylbenzoyl-CoA <=> 1,4-Dihydroxy-2-naphthoyl-CoA + H2O (R07263, EC 4.1.3.36). Catalysed by naphthoate synthase: CPCIP5297_01570.
Step 7: 1,4-Dihydroxy-2-naphthoyl-CoA <=> 1,4-Dihydroxy-2-naphthoate. 1,4-Dihydroxy-2-naphthoyl-CoA + H2O <=> 1,4-Dihydroxy-2-naphthoate + CoA (R07262, EC 3.1.2.28). Catalysed by 1,4-dihydroxy-2-naphthoyl-CoA hydrolase: CPCIP5297_05250.
Step 8: 1,4-Dihydroxy-2-naphthoate + all-trans-Polyprenyl diphosphate <=> Demethylmenaquinol. all-trans-Polyprenyl diphosphate + 1,4-Dihydroxy-2-naphthoate <=> Demethylmenaquinol + Diphosphate + CO2 (R10757, EC 2.5.1.74). Catalysed by 1,4-dihydroxy-2-naphthoate polyprenyltransferase: CPCIP5297_01560.
Step 9: Demethylmenaquinol <=> Menaquinol. Demethylmenaquinol + S-Adenosyl-L-methionine <=> Menaquinol + S-Adenosyl-L-homocysteine (R09736, EC 2.1.1.163). Catalysed by demethylmenaquinone methyltransferase / 2-methoxy-6-polyprenyl-1,4-benzoquinol methylase: CPCIP5297_01600.

Reaction sequence 47 (genes listed for only part of it):
Step 1: Acetyl-CoA <=> Pyruvate. Reaction R01196 or R10866. No gene is listed for this step.
Step 2: Pyruvate <=> Phosphoenolpyruvate. Reaction R00199 or R00206. No gene is listed for this step.
Step 3: Phosphoenolpyruvate <=> Oxaloacetate. Orthophosphate + Oxaloacetate <=> H2O + Phosphoenolpyruvate + CO2 (R00345, EC 4.1.1.31). Catalysed by phosphoenolpyruvate carboxylase: CPCIP5297_05735.
Alternative to steps 2-3: Pyruvate <=> Oxaloacetate. ATP + Pyruvate + HCO3- <=> ADP + Orthophosphate + Oxaloacetate (R00344, EC 6.4.1.1). Catalysed by pyruvate carboxylase: CPCIP5297_02550.
Step 4: Oxaloacetate <=> (S)-Malate. Reaction R00342 (CPCIP5297_08135), as in step 10 of reaction sequence 1.
Step 5: (S)-Malate <=> Fumarate. Reaction R01082 (CPCIP5297_03860), as in step 9 of reaction sequence 1.
Step 6: Fumarate <=> Succinate. Reaction R02164 (sdhA, CPCIP5297_01315, sdhB, sdhC), as in step 8 of reaction sequence 1.
Step 7: Succinate <=> Succinyl-CoA. Reaction R00405. No gene is listed for this step.
Step 8: Succinyl-CoA <=> 2-Oxoglutarate. Reaction R01197. No gene is listed for this step.
Step 9: 2-Oxoglutarate <=> Isocitrate. Reaction R00267 (CPCIP5297_02465), as in step 3 of reaction sequence 1.
Step 10: Isocitrate <=> cis-Aconitate. Reaction R01900 (acnA), as in step 2 of reaction sequence 1.
Step 11: cis-Aconitate <=> Citrate. Reaction R01325 (acnA), as in step 2 of reaction sequence 1.
Step 12: Citrate <=> (3S)-Citryl-CoA. Reaction R01322. No gene is listed for this step.
Step 13: (3S)-Citryl-CoA <=> Oxaloacetate + Acetyl-CoA. Reaction R00354. No gene is listed for this step.

Reaction sequence 48 (genes listed for only part of it):
Step 1: L-Aspartate <=> 4-Phospho-L-aspartate. Reaction R00480 (CPCIP5297_00965), as in step 1 of reaction sequence 6.
Step 2: 4-Phospho-L-aspartate <=> L-Aspartate 4-semialdehyde. Reaction R02291 (CPCIP5297_00975), as in step 2 of reaction sequence 6.
Step 3: L-Aspartate 4-semialdehyde <=> L-Homoserine. Reaction R01773 (CPCIP5297_04350), as in step 3 of reaction sequence 16. Alternatively: Reaction R01775 (CPCIP5297_04350), as in step 3 of reaction sequence 16.
Step 4: L-Homoserine <=> O-Succinyl-L-homoserine. Succinyl-CoA + L-Homoserine <=> CoA + O-Succinyl-L-homoserine (R01777, EC 2.3.1.46). Catalysed by homoserine O-acetyltransferase/O-succinyltransferase: CPCIP5297_02425.
Step 5: O-Succinyl-L-homoserine <=> L-Cystathionine. Reaction R03260. No gene is listed for this step.
Step 6: From the product of step 3: L-Homoserine <=> O-Phospho-L-homoserine. Reaction R01771 (CPCIP5297_04355), as in step 4 of reaction sequence 16.
Step 7: O-Phospho-L-homoserine <=> L-Cystathionine. Reaction R13363. No gene is listed for this step.
Step 8: L-Cystathionine <=> L-Homocysteine. Reaction R01286. No gene is listed for this step.
Step 9: L-Homocysteine <=> L-Methionine. 5-Methyltetrahydrofolate + L-Homocysteine <=> Tetrahydrofolate + L-Methionine (R00946, EC 2.1.1.13). Catalysed by 5-methyltetrahydrofolate--homocysteine methyltransferase: metH (CPCIP5297_05455).

Reaction sequence 49:
Step 1: L-Glutamine <=> Carbamoyl phosphate. 2 ATP + L-Glutamine + HCO3- + H2O <=> 2 ADP + Orthophosphate + L-Glutamate + Carbamoyl phosphate (R00575, EC 6.3.5.5). Catalysed by carbamoyl-phosphate synthase large subunit: carB (CPCIP5297_05860); carbamoyl-phosphate synthase small subunit: carA (CPCIP5297_05865).
Step 2: Carbamoyl phosphate <=> N-Carbamoyl-L-aspartate. Carbamoyl phosphate + L-Aspartate <=> Orthophosphate + N-Carbamoyl-L-aspartate (R01397, EC 2.1.3.2). Catalysed by aspartate carbamoyltransferase catalytic subunit: CPCIP5297_05875.
Step 3: N-Carbamoyl-L-aspartate <=> (S)-Dihydroorotate. (S)-Dihydroorotate + H2O <=> N-Carbamoyl-L-aspartate (R01993, EC 3.5.2.3). Catalysed by dihydroorotase: CPCIP5297_05870.
Step 4: (S)-Dihydroorotate <=> Orotate. (S)-Dihydroorotate + Quinone <=> Orotate + Hydroquinone (R01868, EC 1.3.5.2). Catalysed by dihydroorotate dehydrogenase: CPCIP5297_05485.
Step 5: Orotate + 5-Phospho-alpha-D-ribose 1-diphosphate <=> Orotidine 5'-phosphate. Orotidine 5'-phosphate + Diphosphate <=> Orotate + 5-Phospho-alpha-D-ribose 1-diphosphate (R01870, EC 2.4.2.10). Catalysed by orotate phosphoribosyltransferase: CPCIP5297_09645.
Step 6: Orotidine 5'-phosphate <=> UMP. Orotidine 5'-phosphate <=> UMP + CO2 (R00965, EC 4.1.1.23). Catalysed by orotidine-5'-phosphate decarboxylase: pyrF (CPCIP5297_05855).

Reaction sequence 50 (genes listed for only part of it):
Step 1: Nitrate <=> Nitrite. Reaction R00798 (CPCIP5297_01975, narH, narI), as in step 1 of reaction sequence 35.
Step 2: Nitrite <=> Nitric oxide. Nitric oxide + H2O + Ferricytochrome c <=> Nitrite + Ferrocytochrome c + H+ (R00783, EC 1.7.2.1). Catalysed by nitrite reductase (NO-forming): CPCIP5297_02945. Alternatively: Nitric oxide + H2O + Oxidized azurin <=> Nitrite + Reduced azurin + H+ (R00785, EC 1.7.2.1). Catalysed by nitrite reductase (NO-forming): CPCIP5297_02945.
Step 3: Nitric oxide <=> Nitrous oxide. 2 Nitric oxide + 2 Ferrocytochrome c + 2 H+ <=> Nitrous oxide + 2 Ferricytochrome c + H2O (R00294, EC 1.7.2.5). Catalysed by nitric oxide reductase subunit B: CPCIP5297_00745.
Step 4: Nitrous oxide <=> Nitrogen. Reaction R02804. No gene is listed for this step.

Reaction sequence 51 (genes listed for only part of it):
Step 1: AMP <=> IMP. Reaction R00181. No gene is listed for this step.
Step 2: IMP <=> Inosine. IMP + H2O <=> Inosine + Orthophosphate (R01126, EC 3.1.3.5). Catalysed by 5'-nucleotidase: CPCIP5297_07680.
Step 3: From the substrate of step 1: AMP <=> Adenosine. AMP + H2O <=> Adenosine + Orthophosphate (R00183, EC 3.1.3.5). Catalysed by 5'-nucleotidase: CPCIP5297_07680.
Step 4: Adenosine <=> Inosine. Adenosine + H2O <=> Inosine + Ammonia (R01560, EC 3.5.4.4). Catalysed by adenosine deaminase: CPCIP5297_02505; purine-nucleoside/S-methyl-5'-thioadenosine phosphorylase / adenosine deaminase: pgeF (CPCIP5297_07185).
Step 5: Inosine <=> Hypoxanthine. Inosine + Orthophosphate <=> Hypoxanthine + alpha-D-Ribose 1-phosphate (R01863, EC 2.4.2.1). Catalysed by purine-nucleoside phosphorylase: deoD (CPCIP5297_00925); purine-nucleoside/S-methyl-5'-thioadenosine phosphorylase / adenosine deaminase: pgeF.
Step 6: Hypoxanthine <=> Xanthine. Reaction R01768 or R01769. No gene is listed for this step.
Step 7: Xanthine <=> Urate. Reaction R02103 or R02107. No gene is listed for this step.

Reaction sequence 52:
Step 1: Chorismate <=> Prephenate (R01715, EC 5.4.99.5). Catalysed by chorismate mutase: CPCIP5297_03370.
Step 2: Prephenate <=> Phenylpyruvate. Prephenate <=> Phenylpyruvate + H2O + CO2 (R01373, EC 4.2.1.51). Catalysed by prephenate dehydratase: pheA (CPCIP5297_10230).
Step 3: Phenylpyruvate <=> L-Phenylalanine. L-Phenylalanine + 2-Oxoglutarate <=> Phenylpyruvate + L-Glutamate (R00694, EC 2.6.1.9). Catalysed by histidinol-phosphate aminotransferase: hisC, CPCIP5297_07045, CPCIP5297_07630.

Reaction sequence 53:
Step 1: Chorismate <=> Prephenate. Reaction R01715 (CPCIP5297_03370), as in step 1 of reaction sequence 52.
Step 2: Prephenate <=> 3-(4-Hydroxyphenyl)pyruvate. Prephenate + NAD+ <=> 3-(4-Hydroxyphenyl)pyruvate + CO2 + NADH + H+ (R01728, EC 1.3.1.12). Catalysed by prephenate dehydrogenase: CPCIP5297_00775.
Step 3: 3-(4-Hydroxyphenyl)pyruvate <=> L-Tyrosine. L-Tyrosine + 2-Oxoglutarate <=> 3-(4-Hydroxyphenyl)pyruvate + L-Glutamate (R00734, EC 2.6.1.9). Catalysed by histidinol-phosphate aminotransferase: hisC, CPCIP5297_07045, CPCIP5297_07630.

Reaction sequence 54 (genes listed for only part of it):
Step 1: L-Methionine <=> S-Adenosyl-L-methionine. Orthophosphate + Diphosphate + S-Adenosyl-L-methionine <=> ATP + L-Methionine + H2O (R00177, EC 2.5.1.6). Catalysed by S-adenosylmethionine synthetase: CPCIP5297_05825.
Step 2: S-Adenosyl-L-methionine <=> S-Adenosyl-L-homocysteine. Reaction R04858. No gene is listed for this step.
Step 3: S-Adenosyl-L-homocysteine <=> L-Homocysteine. S-Adenosyl-L-homocysteine + H2O <=> Adenosine + L-Homocysteine (R00192, EC 3.13.2.1). Catalysed by adenosylhomocysteinase: CPCIP5297_02730.
Step 4: L-Serine + L-Homocysteine <=> L-Cystathionine. L-Serine + L-Homocysteine <=> L-Cystathionine + H2O (R01290, EC 4.2.1.22). Catalysed by cystathionine beta-synthase: CPCIP5297_03260.

Reaction sequence 55 (genes listed for only part of it):
Step 1: UMP <=> UDP. ATP + UMP <=> ADP + UDP (R00158, EC 2.7.4.22). Catalysed by uridylate kinase: CPCIP5297_06780.
Step 2: UDP <=> UTP. ATP + UDP <=> ADP + UTP (R00156, EC 2.7.4.6). Catalysed by nucleoside-diphosphate kinase: CPCIP5297_08110.
Step 3: UTP <=> CTP. Reaction R00571 or R00573. No gene is listed for this step.
Step 4: CTP <=> CDP. ATP + CDP <=> ADP + CTP (R00570, EC 2.7.4.6). Catalysed by nucleoside-diphosphate kinase: CPCIP5297_08110.

Reaction sequence 56 (genes listed for only part of it):
Step 1: L-Valine <=> 3-Methyl-2-oxobutanoic acid. Reaction R01214 (CPCIP5297_07400), as in step 5 of reaction sequence 3.
Step 2: 3-Methyl-2-oxobutanoic acid <=> 2-Dehydropantoate. Reaction R01226. No gene is listed for this step.
Step 3: 2-Dehydropantoate <=> (R)-Pantoate. (R)-Pantoate + NADP+ <=> 2-Dehydropantoate + NADPH + H+ (R02472, EC 1.1.1.169). Catalysed by 2-dehydropantoate 2-reductase: CPCIP5297_03945.
Step 4: New starting compound: L-Aspartate <=> beta-Alanine. Reaction R00489. No gene is listed for this step.
Step 5: (R)-Pantoate + beta-Alanine <=> Pantothenate. ATP + (R)-Pantoate + beta-Alanine <=> AMP + Diphosphate + Pantothenate (R02473, EC 6.3.2.1). Catalysed by pantoate--beta-alanine ligase: CPCIP5297_09255.

Reaction sequence 57:
Step 1: Propanoyl-CoA <=> (S)-Methylmalonyl-CoA. ATP + Propanoyl-CoA + HCO3- <=> ADP + Orthophosphate + (S)-Methylmalonyl-CoA (R01859, EC 6.4.1.3). Catalysed by acetyl-CoA/propionyl-CoA/long-chain acyl-CoA carboxylase, biotin carboxylase, biotin carboxyl carrier protein: CPCIP5297_02565; propionyl-CoA/long-chain acyl-CoA carboxylase carboxyl transferase subunit: CPCIP5297_02610, CPCIP5297_02615.
Step 2: (S)-Methylmalonyl-CoA <=> (R)-Methylmalonyl-CoA. (R)-Methylmalonyl-CoA <=> (S)-Methylmalonyl-CoA (R02765, EC 5.1.99.1). Catalysed by methylmalonyl-CoA/ethylmalonyl-CoA epimerase: mce (CPCIP5297_04455).
Step 3: (R)-Methylmalonyl-CoA <=> Succinyl-CoA (R00833, EC 5.4.99.2). Catalysed by methylmalonyl-CoA mutase: scpA (CPCIP5297_05545), CPCIP5297_05550.

Reaction sequence 58 (genes listed for only part of it):
Step 1: Pyruvate <=> (R)-2-Methylmalate. Reaction R07399. No gene is listed for this step.
Step 2: (R)-2-Methylmalate <=> 2-Methylmaleate. (R)-2-Methylmalate <=> 2-Methylmaleate + H2O (R03896, EC 4.2.1.35). Catalysed by 3-isopropylmalate/(R)-2-methylmalate dehydratase large subunit: leuC; 3-isopropylmalate/(R)-2-methylmalate dehydratase small subunit: leuD.
Step 3: 2-Methylmaleate <=> D-erythro-3-Methylmalate. 2-Methylmaleate + H2O <=> D-erythro-3-Methylmalate (R03898, EC 4.2.1.35). Catalysed by 3-isopropylmalate/(R)-2-methylmalate dehydratase large subunit: leuC; 3-isopropylmalate/(R)-2-methylmalate dehydratase small subunit: leuD.
Step 4: D-erythro-3-Methylmalate <=> 2-Oxobutanoate. 2-Oxobutanoate + CO2 + NADH + H+ <=> D-erythro-3-Methylmalate + NAD+ (R00994, EC 1.1.1.85). Catalysed by 3-isopropylmalate dehydrogenase: CPCIP5297_04665.

Reaction sequence 59 (genes listed for only part of it):
Step 1: D-Glucose 1-phosphate <=> ADP-glucose. ATP + D-Glucose 1-phosphate <=> Diphosphate + ADP-glucose (R00948, EC 2.7.7.27). Catalysed by glucose-1-phosphate adenylyltransferase: glgC (CPCIP5297_04125).
Step 2: ADP-glucose <=> Amylose. Reaction R02421. No gene is listed for this step.
Step 3: Amylose <=> Starch (R02110, EC 2.4.1.18). Catalysed by 1,4-alpha-glucan branching enzyme: glgB (CPCIP5297_04470).
Step 4: Starch <=> Maltodextrin. Starch + n H2O <=> (n+1) Maltodextrin (R11261, EC 3.2.1.68). Catalysed by isoamylase: glgX (CPCIP5297_07075).
Step 5: Maltodextrin <=> 1-alpha-D-[(1->4)-alpha-D-Glucosyl](n-1)-alpha-D-glucopyranoside. Reaction R01824. No gene is listed for this step.
Step 6: 1-alpha-D-[(1->4)-alpha-D-Glucosyl](n-1)-alpha-D-glucopyranoside <=> alpha,alpha-Trehalose. Reaction R11256. No gene is listed for this step.

Reaction sequence 60 (genes listed for only part of it):
Step 1: Triacylglycerol <=> 1,2-Diacyl-sn-glycerol. Triacylglycerol + H2O <=> 1,2-Diacyl-sn-glycerol + Fatty acid (R02250, EC 3.1.1.3). Catalysed by triacylglycerol lipase: CPCIP5297_00405, CPCIP5297_09025.
Step 2: 1,2-Diacyl-sn-glycerol <=> 1-Acylglycerol. 1,2-Diacyl-sn-glycerol + H2O <=> 1-Acylglycerol + Fatty acid (R02687, EC 3.1.1.3). Catalysed by triacylglycerol lipase: CPCIP5297_00405, CPCIP5297_09025.
Step 3: 1-Acylglycerol <=> Glycerol. Reaction R01351. No gene is listed for this step.

Reaction sequence 61 (genes listed for only part of it):
Step 1: GMP <=> Guanosine. GMP + H2O <=> Guanosine + Orthophosphate (R01227, EC 3.1.3.5). Catalysed by 5'-nucleotidase: CPCIP5297_07680.
Step 2: Guanosine <=> Guanine. Guanosine + Orthophosphate <=> Guanine + alpha-D-Ribose 1-phosphate (R02147, EC 2.4.2.1). Catalysed by purine-nucleoside phosphorylase: deoD; purine-nucleoside/S-methyl-5'-thioadenosine phosphorylase / adenosine deaminase: pgeF.
Step 3: Guanine <=> Xanthine. Reaction R01676. No gene is listed for this step.
Step 4: Xanthine <=> Urate. Reaction R02103 or R02107. No gene is listed for this step.

Further reactions:
Acetyl-CoA <=> Malonyl-CoA. ATP + Acetyl-CoA + HCO3- <=> ADP + Orthophosphate + Malonyl-CoA (R00742, EC 6.4.1.2). Catalysed by acetyl-CoA/propionyl-CoA/long-chain acyl-CoA carboxylase, biotin carboxylase, biotin carboxyl carrier protein: CPCIP5297_02565.
(2S)-Ethylmalonyl-CoA <=> (2R)-Ethylmalonyl-CoA (R09979, EC 5.1.99.1). Catalysed by methylmalonyl-CoA/ethylmalonyl-CoA epimerase: mce.
2-Oxoglutarate <=> L-Glutamate. L-Glutamate + NADP+ + H2O <=> 2-Oxoglutarate + Ammonia + NADPH + H+ (R00248, EC 1.4.1.4). Catalysed by glutamate dehydrogenase (NADP+): CPCIP5297_06945.
D-Erythrose 4-phosphate + Glycerone phosphate <=> Sedoheptulose 1,7-bisphosphate. Sedoheptulose 1,7-bisphosphate <=> Glycerone phosphate + D-Erythrose 4-phosphate (R01829, EC 4.1.2.13). Catalysed by fructose-bisphosphate aldolase, class II: fbaA.
5'-Methylthioadenosine <=> S-Methyl-5-thio-D-ribose 1-phosphate. 5'-Methylthioadenosine + Orthophosphate <=> Adenine + S-Methyl-5-thio-D-ribose 1-phosphate (R01402, EC 2.4.2.28). Catalysed by purine-nucleoside/S-methyl-5'-thioadenosine phosphorylase / adenosine deaminase: pgeF.
Cobalt-sirohydrochlorin <=> Cobalt-factor III. Cobalt-sirohydrochlorin + S-Adenosyl-L-methionine <=> Cobalt-factor III + S-Adenosyl-L-homocysteine (R05808, EC 2.1.1.151). Catalysed by precorrin-2 C20-methyltransferase / precorrin-3B C17-methyltransferase: cobJ.
Cobalt-precorrin 4 <=> Cobalt-precorrin 5A. Cobalt-precorrin 4 + S-Adenosyl-L-methionine <=> Cobalt-precorrin 5A + S-Adenosyl-L-homocysteine (R05810, EC 2.1.1.271). Catalysed by precorrin-4/cobalt-precorrin-4 C11-methyltransferase: cobM.
Cobalt-precorrin 6 <=> Cobalt-dihydro-precorrin 6. Cobalt-precorrin 6 + NADH + H+ <=> Cobalt-dihydro-precorrin 6 + NAD+ (R05812, EC 1.3.1.106). Catalysed by precorrin-6A/cobalt-precorrin-6A reductase: CPCIP5297_05335.
Cobalt-dihydro-precorrin 6 <=> Cobalt-precorrin 7. Cobalt-dihydro-precorrin 6 + S-Adenosyl-L-methionine <=> Cobalt-precorrin 7 + S-Adenosyl-L-homocysteine + CO2 (R07774, EC 2.1.1.196). Catalysed by precorrin-6B C5,15-methyltransferase / cobalt-precorrin-6B C5,C15-methyltransferase: CPCIP5297_05345.
Cobalt-precorrin 7 <=> Cobalt-precorrin 8. Cobalt-precorrin 7 + S-Adenosyl-L-methionine <=> Cobalt-precorrin 8 + S-Adenosyl-L-homocysteine (R07775, EC 2.1.1.289). Catalysed by precorrin-6B C5,15-methyltransferase / cobalt-precorrin-6B C5,C15-methyltransferase: CPCIP5297_05345.
Cobalt-precorrin 8 <=> Cobyrinate (R05814, EC 5.4.99.60). Catalysed by precorrin-8X/cobalt-precorrin-8 methylmutase: CPCIP5297_05325.
Cobyrinate <=> Cob(II)yrinate a,c diamide. Cobyrinate + 2 L-Glutamine + 2 ATP + 2 H2O <=> Cob(II)yrinate a,c diamide + 2 L-Glutamate + 2 ADP + 2 Orthophosphate (R05815, EC 6.3.5.11). Catalysed by cobyrinic acid a,c-diamide synthase: CPCIP5297_06685.
Geranylgeranyl diphosphate <=> Prephytoene diphosphate. 2 Geranylgeranyl diphosphate <=> Diphosphate + Prephytoene diphosphate (R02065, EC 2.5.1.32). Catalysed by 15-cis-phytoene synthase: CPCIP5297_10725.
Prephytoene diphosphate <=> 15-cis-Phytoene. Prephytoene diphosphate <=> Diphosphate + 15-cis-Phytoene (R04218, EC 2.5.1.32). Catalysed by 15-cis-phytoene synthase: CPCIP5297_10725.
Dolichyl phosphate D-mannose + [Protein]-L-serine <=> (Man)1 (Ser/Thr)1. Dolichyl phosphate D-mannose + [Protein]-L-serine <=> Dolichyl phosphate + G13027 (R07620, EC 2.4.1.109). Catalysed by dolichyl-phosphate-mannose-protein mannosyltransferase: CPCIP5297_03540.
5-Oxopentanoate <=> Glutarate. 5-Oxopentanoate + NAD+ + H2O <=> Glutarate + NADH + H+ (R02401, EC 1.2.1.20). Catalysed by succinate-semialdehyde dehydrogenase / glutarate-semialdehyde dehydrogenase: CPCIP5297_03365, CPCIP5297_09995.

Name of this pathway: Metabolic pathways - Corynebacterium pseudotuberculosis CIP 52.97
KEGG pathway coi01100
